AGORA2 Staphylococcus aureus M0999: Glycolysis/gluconeogenesis
Organism: Staphylococcus aureus M0999
33 reactions and 33 genes.

1. 6-phospho-beta-glucosidase, EC 3.2.1.86
   H2O + Salicin 6-phosphate => 2-(Hydroxymethyl)phenol + D-Glucose 6-phosphate  (cytosol)
   Genes: U3Y_RS05095

2. alpha-D-Glucose 6-phosphate ketol-isomerase, EC 5.3.1.9
   D-Glucose 6-phosphate <=> beta-D-glucose 6-phosphate  (cytosol)
   Genes: U3Y_RS08420

3. beta-D-Glucose 6-phosphate ketol-isomerase, EC 5.3.1.9
   beta-D-glucose 6-phosphate <=> D-Fructose 6-phosphate  (cytosol)
   Genes: U3Y_RS08420

4. Phosphofructokinase, EC 2.7.1.11
   ATP + D-Fructose 6-phosphate => ADP + D-Fructose 1,6-bisphosphate + H+  (cytosol)
   Genes: 1158706.3.1609_22.peg

5. Fructose-Bisphosphate Aldolase, EC 4.1.2.13
   D-Fructose 1,6-bisphosphate <=> Dihydroxyacetone phosphate + Glyceraldehyde 3-phosphate  (cytosol)
   Genes: 1158706.3.2038_5.peg or 1158706.3.2512_4.peg

6. Triose-Phosphate Isomerase, EC 5.3.1.1
   Dihydroxyacetone phosphate <=> Glyceraldehyde 3-phosphate  (cytosol)
   Genes: 1158706.3.713_45.peg

7. Glyceraldehyde-3-Phosphate Dehydrogenase, EC 1.2.1.12, 1.2.1.59
   Glyceraldehyde 3-phosphate + NAD+ + phosphate <=> 3-Phospho-D-glyceroyl phosphate + H+ + NADH  (cytosol)

8. Acylphosphatase, EC 3.6.1.7
   3-Phospho-D-glyceroyl phosphate + H2O => 3-Phospho-D-glycerate + H+ + phosphate  (cytosol)
   Genes: U3Y_RS10610

9. Phosphoglycerate Kinase, EC 2.7.2.3
   3-Phospho-D-glycerate + ATP <=> 3-Phospho-D-glyceroyl phosphate + ADP  (cytosol)
   Genes: 1158706.3.712_30.peg

10. D-Glyceraldehyde-3-phosphate:NADP+ oxidoreductase(phosphorylating), EC 1.2.1.13, 1.2.1.59
   Glyceraldehyde 3-phosphate + NADP+ + phosphate <=> 3-Phospho-D-glyceroyl phosphate + H+ + NADPH  (cytosol)
   Genes: 1158706.3.1598_15.peg or 1158706.3.1852_12.peg

11. Phosphoglycerate Mutase, EC 5.4.2.1, 5.4.2.11, 5.4.2.12
   D-Glycerate 2-phosphate <=> 3-Phospho-D-glycerate  (cytosol)
   Genes: 1158706.3.2328_33.peg or 1158706.3.714_34.peg

12. Fructose-Bisphosphatase, EC 3.1.3.11
   D-Fructose 1,6-bisphosphate + H2O => D-Fructose 6-phosphate + phosphate  (cytosol)
   Genes: 1158706.3.2421_9.peg

13. Glucose-6-Phosphate Isomerase, EC 5.3.1.9
   D-Glucose 6-phosphate <=> D-Fructose 6-phosphate  (cytosol)
   Genes: 1158706.3.869_27.peg

14. Phosphoglucomutase, EC 5.4.2.2, 5.4.2.5, 5.4.2.8
   D-Glucose 1-phosphate <=> D-Glucose 6-phosphate  (cytosol)

15. Salicin 6 phosphate glucohydrolase, EC 3.2.1.86
   H2O + Salicin 6-phosphate => 2-(Hydroxymethyl)phenol + beta-D-glucose 6-phosphate  (cytosol)
   Genes: U3Y_RS05095

16. Arbutin 6-phosphate glucohydrolase, EC 3.2.1.86
   Arbutin 6-phosphate + H2O => D-Glucose 6-phosphate + Hydroquinone  (cytosol)
   Genes: U3Y_RS05095

17. Arbutin 6-phosphate glucohydrolase, EC 3.2.1.86
   Arbutin 6-phosphate + H2O => beta-D-glucose 6-phosphate + Hydroquinone  (cytosol)
   Genes: U3Y_RS05095

18. alcohol dehydrogenase (ethanol), EC 1.1.1.1, 1.1.1.71
   Ethanol + NAD+ <=> Acetaldehyde + H+ + NADH  (cytosol)
   Genes: U3Y_RS06780 or U3Y_RS04515

19. Aldehyde Dehydrogenase (Acetaldehyde, NAD), EC 1.2.1.3, 1.2.1.5
   Acetaldehyde + H2O + NAD+ => Acetate + 2 H+ + NADH  (cytosol)
   Genes: U3Y_RS13385 or U3Y_RS14280

20. Acetyl Coenzyme A Synthetase, EC 6.2.1.1
   Acetate + ATP + CoA => Acetyl-CoA + AMP + Diphosphate  (cytosol)
   Genes: U3Y_RS12200

21. pyruvate dehydrogenase (dihydrolipoamide) reversible, EC 2.3.1.12
   S-Acetyldihydrolipoamide + CoA <=> Acetyl-CoA + dihydrolipoamide  (cytosol)
   Genes: U3Y_RS09065

22. pyruvate dehydrogenase (dihydrolipoamide dehydrogenase), EC 1.8.1.4
   dihydrolipoamide + NAD+ => H+ + lipoamide + NADH  (cytosol)
   Genes: U3Y_RS11160 or U3Y_RS09070 or U3Y_RS06725

23. Thiamin diphosphate carboxylase
   Acetaldehyde + Thiamine diphosphate <=> Hydroxy ethyl Thiamin diphosphate  (cytosol)
   Genes: U3Y_RS04710

24. aldehyde dehydrogenase D glyceraldehyde NAD
   D-Glyceraldehyde + H2O + NAD+ => D-glycerate + 2 H+ + NADH  (cytosol)
   Genes: U3Y_RS14280 or U3Y_RS13385

25. 6-phospho-beta-glucosidase, EC 3.2.1.86
   6-Phospho-beta-D-glucosyl-(1,4)-D-glucose + H2O => D-Glucose 6-phosphate + D-glucose  (cytosol)
   Genes: U3Y_RS05095

26. aldose 1-epimerase (glucose), reversible, EC 5.1.3.3
   beta D-glucose <=> D-glucose  (cytosol)
   Genes: U3Y_RS15350

27. Hexokinase (D-Glucose:ATP), EC 2.7.1.1, 2.7.1.2
   ATP + D-glucose => ADP + D-Glucose 6-phosphate + H+  (cytosol)
   Genes: U3Y_RS11300

28. Enolase, EC 4.2.1.11
   D-Glycerate 2-phosphate <=> H2O + Phosphoenolpyruvate  (cytosol)
   Genes: 1158706.3.715_3.peg

29. Pyruvate Kinase, EC 2.7.1.40
   ADP + H+ + Phosphoenolpyruvate => ATP + Pyruvate  (cytosol)
   Genes: 1158706.3.1608_36.peg

30. L-Lactate Dehydrogenase, EC 1.1.1.27
   L-lactate + NAD+ <=> H+ + NADH + Pyruvate  (cytosol)
   Genes: U3Y_RS04970 or U3Y_RS16645

31. fructose-1-phosphate kinase, EC 2.7.1.56
   ATP + D-Fructose 1-phosphate => ADP + D-Fructose 1,6-bisphosphate + H+  (cytosol)
   Genes: U3Y_RS14655 and U3Y_RS07245

32. ATPD-glucose 6-phosphotransferase, EC 2.7.1.1
   ATP + beta D-glucose => ADP + beta-D-glucose 6-phosphate + H+  (cytosol)
   Genes: U3Y_RS11300

33. Phosphofructokinase, EC 2.7.1.11
   ATP + D-Tagatose 6-phosphate => ADP + H+ + D-Tagatose 1,6-biphosphate  (cytosol)
   Genes: (U3Y_RS14655 and U3Y_RS07245) or U3Y_RS12030